A KEGG organism pathway
Organism: Acinetobacter baumannii SDF (Prokaryotes > Bacteria > other Gammaproteobacteria > Acinetobacter)
Derived from the reference map by orthology, which does not show that the pathway is active here.

[Genes]
- rnhA-dnaQ (ABSDF1361): bifunctional protein [Includes: ribonuclease HI; DNA polymerase III, epsilon subunit, 3-5 exonucleolytic proofreading function] [K14159; EC 3.1.26.4, 2.7.7.7]
- dnaE (ABSDF1559): DNA polymerase III, alpha chain [K02337; EC 2.7.7.7]
- dnaX (ABSDF2208): DNA polymerase III, tau and gamma subunits (DNA elongation factor III) [K02343; EC 2.7.7.7]
- holB (ABSDF1725): DNA polymerase III, delta prime subunit [K02341; EC 2.7.7.7]
- ABSDF2982: putative DNA polymerase III, delta subunit (probably ATP hydrolase) (HolA) [K02340; EC 2.7.7.7]
- holC (ABSDF3309): DNA polymerase III, chi subunit [K02339; EC 2.7.7.7]
- dnaN (ABSDF0002): DNA polymerase III, beta chain [K02338; EC 2.7.7.7]
- dnaB (ABSDF1567): replicative DNA helicase;chromosome replication, chain elongation [K02314; EC 5.6.2.3]
- dnaG (ABSDF2622): DNA primase [K02316; EC 2.7.7.101]
- ssb (ABSDF3392): ssDNA-binding protein controls activity of RecBCD nuclease [K03111]
- ABSDF2754: putative Single-strand binding protein (Helix-destabilizing protein) [K03111]
- rnhB (ABSDF1430): RNAse HII [K03470; EC 3.1.26.4]
- polA (ABSDF2897): DNA polymerase I, 3'--> 5' polymerase, 5'--> 3' and 3'--> 5' exonuclease [K02335; EC 2.7.7.7]
- ligA (ABSDF2659): DNA ligase [K01972; EC 6.5.1.2]

The pathway described above: DNA replication - Acinetobacter baumannii SDF
KEGG pathway abm03030
Class: Genetic Information Processing > Replication and repair
